# De Novo Triacylglycerol Biosynthesis TG(10:0/i-24:0/a-15:0) (SMP0032394, PW033293)

Organism: Homo sapiens
Category: Metabolic

## Reactions
1. NADH + Dihydroxyacetone phosphate + Hydrogen Ion => NAD + Glycerol 3-phosphate; enzyme: Glycerol-3-phosphate dehydrogenase [NAD(+)], cytoplasmic (GPD1)
2. Decanoyl-CoA + Glycerol 3-phosphate => Coenzyme A + LPA(10:0/0:0); enzyme: Glycerol-3-phosphate acyltransferase 1, mitochondrial (GPAM)
3. Isotetracosanoyl-CoA + LPA(10:0/0:0) => Coenzyme A + PA(10:0/i-24:0); enzyme: 1-acyl-sn-glycerol-3-phosphate acyltransferase alpha (AGPAT1)
4. Water + PA(10:0/i-24:0) => DG(10:0/i-24:0/0:0) + Phosphate; enzyme: Phosphatidate phosphatase LPIN1 (LPIN1)
5. DG(10:0/i-24:0/0:0) + Anteisopentadecanoyl-CoA => TG(10:0/i-24:0/a-15:0) + Coenzyme A; enzyme: Diacylglycerol O-acyltransferase 1 (DGAT1)

## Linked pathways
Glycolysis via Dihydroxyacetone phosphate

## Proteins
Glycerol-3-phosphate acyltransferase 1, mitochondrial (GPAM, Q9HCL2); Glycerol-3-phosphate dehydrogenase [NAD(+)], cytoplasmic (GPD1, P21695); 1-acyl-sn-glycerol-3-phosphate acyltransferase alpha (AGPAT1, Q99943); Diacylglycerol O-acyltransferase 1 (DGAT1, O75907); Phosphatidate phosphatase LPIN1 (LPIN1, Q14693)

## Metabolites
Anteisopentadecanoyl-CoA; Coenzyme A; DG(10:0/i-24:0/0:0); Decanoyl-CoA; Dihydroxyacetone phosphate; Glycerol 3-phosphate; Hydrogen Ion; Isotetracosanoyl-CoA; LPA(10:0/0:0); NAD; NADH; PA(10:0/i-24:0); Phosphate; TG(10:0/i-24:0/a-15:0); Water

## Description
A triglyceride (TG, triacylglycerol, TAG, or triacylglyceride) is an ester derived from glycerol and three fatty acids. Triglycerides are the main constituents of body fat in humans and other animals, as well as vegetable fat. They are also present in the blood to enable the bidirectional transference of adipose fat and blood glucose from the liver, and are a major component of human skin oils. (Wikipedia) De novo biosynthesis of triglycerides is also known as the phosphatidic acid pathway, and it is mainly associated with the liver and adipose tissue. All membrane-localized enzymes are coloured dark green in the image. First, dihydroxyacetone phosphate (or glycerone phosphate) from glycolysis is used by the cytosolic enzyme glycerol-3-phosphate dehydrogenase [NAD(+)] to synthesize sn-glycerol 3-phosphate. Second, the mitochondrial outer membrane enzyme glycerol-3-phosphate acyltransferase esterifies an acyl-group to the sn-1 position of sn-glycerol 3-phosphate to form 1-acyl-sn-glycerol 3-phosphate (lysophosphatidic acid or LPA). The next three steps are localized to the endoplasmic reticulum membrane. The enzyme 1-acyl-sn-glycerol-3-phosphate acyltransferase converts LPA into phosphatidic acid (1,2-diacyl-sn-glycerol 3-phosphate) by esterifying an acyl-group to the sn-2 position of the glycerol backbone. Next, magnesium-dependent phosphatidate phosphatase catalyzes the conversion of phosphatidic acid into diacylglycerol. Last, the enzyme diacylglycerol O-acyltransferase synthesizes triacylglycerol from diacylglycerol and a fatty acyl-CoA.

## References
PMID 18238778, PMID 21873652, PMID 16214399, PMID 8944226, PMID 24549054, PMID 7772607, PMID 14702039, PMID 17974005